# Biosynthesis of secondary metabolites - Pseudomonas mediterranea (part 2 of 3)
KEGG pathway pmed01110
Organism: Pseudomonas mediterranea (Prokaryotes > Bacteria > other Gammaproteobacteria > Pseudomonas)
Genes are placed on KEGG's reference pathway by orthology. The organism may not use every step.

[Lysine biosynthesis, DAP aminotransferase pathway, aspartate => lysine (module M00527, partly present)]
(5) 2,3,4,5-Tetrahydrodipicolinate <=> LL-2,6-Diaminoheptanedioate. Reaction R07613. No gene is listed for this step.
(6) LL-2,6-Diaminoheptanedioate <=> meso-2,6-Diaminoheptanedioate (R02735, EC 5.1.1.7). Catalysed by diaminopimelate epimerase: E3Z27_19075, dapF (E3Z27_27305).
(7) meso-2,6-Diaminoheptanedioate <=> L-Lysine. meso-2,6-Diaminoheptanedioate <=> L-Lysine + CO2 (R00451, EC 4.1.1.20). Catalysed by diaminopimelate decarboxylase: lysA (E3Z27_27300).

[Siroheme biosynthesis, glutamyl-tRNA => siroheme (module M00846, partly present)]
(1) L-Glutamyl-tRNA(Glu) <=> (S)-4-Amino-5-oxopentanoate. Reaction R04109 (E3Z27_23645), as in step 2 of module M00121.
(2) (S)-4-Amino-5-oxopentanoate <=> 5-Aminolevulinate. Reaction R02272 (hemL), as in step 3 of module M00121.
(3) 5-Aminolevulinate <=> Porphobilinogen. Reaction R00036 (hemB), as in step 4 of module M00121.
(4) Porphobilinogen <=> Hydroxymethylbilane. Reaction R00084 (hemC), as in step 5 of module M00121.
(5) Hydroxymethylbilane <=> Uroporphyrinogen III. Reaction R03165. No gene is listed for this step.
(6) Uroporphyrinogen III <=> Precorrin 2. 2 S-Adenosyl-L-methionine + Uroporphyrinogen III <=> 2 S-Adenosyl-L-homocysteine + Precorrin 2 (R03194, EC 2.1.1.107). Catalysed by uroporphyrin-III C-methyltransferase / precorrin-2 dehydrogenase / sirohydrochlorin ferrochelatase: cobA (E3Z27_17645); uroporphyrin-III C-methyltransferase: cobA (E3Z27_08950), cobA (E3Z27_15915); uroporphyrin-III C-methyltransferase: E3Z27_27240.
(7) Precorrin 2 <=> Sirohydrochlorin. Precorrin 2 + NAD+ <=> Sirohydrochlorin + NADH + H+ (R03947, EC 1.3.1.76). Catalysed by uroporphyrin-III C-methyltransferase / precorrin-2 dehydrogenase / sirohydrochlorin ferrochelatase: cobA.
(8) Sirohydrochlorin <=> Siroheme. Siroheme + 2 H+ <=> Fe2+ + Sirohydrochlorin (R02864, EC 4.99.1.4). Catalysed by uroporphyrin-III C-methyltransferase / precorrin-2 dehydrogenase / sirohydrochlorin ferrochelatase: cobA.

[Glyoxylate cycle (module M00012, partly present)]
(1) Acetyl-CoA + Oxaloacetate <=> Citrate. Citrate + CoA <=> Acetyl-CoA + H2O + Oxaloacetate (R00351, EC 2.3.3.1, 2.3.3.5). Catalysed by citrate synthase: E3Z27_11055, E3Z27_11520; 2-methylcitrate synthase: prpC (E3Z27_19265).
(2) Citrate <=> cis-Aconitate. Citrate <=> cis-Aconitate + H2O (R01325, EC 4.2.1.3). Catalysed by aconitate hydratase 2 / 2-methylisocitrate dehydratase: acnB (E3Z27_16420); aconitate hydratase A / 2-methylisocitrate dehydratase: acnA (E3Z27_09235).
(3) cis-Aconitate <=> Isocitrate. Isocitrate <=> cis-Aconitate + H2O (R01900, EC 4.2.1.3). Catalysed by aconitate hydratase 2 / 2-methylisocitrate dehydratase: acnB; aconitate hydratase A / 2-methylisocitrate dehydratase: acnA.
(4) Isocitrate <=> Glyoxylate. Isocitrate <=> Succinate + Glyoxylate (R00479, EC 4.1.3.1). Catalysed by isocitrate/methylisocitrate lyase: aceA (E3Z27_17755).
(5) Acetyl-CoA + Glyoxylate <=> (S)-Malate. (S)-Malate + CoA <=> Acetyl-CoA + H2O + Glyoxylate (R00472, EC 2.3.3.9). Catalysed by malate synthase: E3Z27_25940.
(6) (S)-Malate <=> Oxaloacetate. Reaction R00342. No gene is listed for this step.

[Trehalose biosynthesis, D-glucose-1P => trehalose (module M00565, partly present)]
(1) D-Glucose 1-phosphate <=> ADP-glucose. Reaction R00948. No gene is listed for this step.
(2) ADP-glucose <=> Amylose. ADP-glucose + Amylose <=> ADP + Amylose (R02421, EC 2.4.1.21). Catalysed by starch synthase: glgA (E3Z27_13280).
(3) Amylose <=> Starch (R02110, EC 2.4.1.18). Catalysed by 1,4-alpha-glucan branching enzyme: glgB (E3Z27_10285).
(4) Starch <=> Maltodextrin. Starch + n H2O <=> (n+1) Maltodextrin (R11261, EC 3.2.1.68). Catalysed by isoamylase: glgX (E3Z27_13255).
(5) Maltodextrin <=> 1-alpha-D-[(1->4)-alpha-D-Glucosyl](n-1)-alpha-D-glucopyranoside (R01824, EC 5.4.99.15). Catalysed by (1->4)-alpha-D-glucan 1-alpha-D-glucosylmutase: E3Z27_13265.
(6) 1-alpha-D-[(1->4)-alpha-D-Glucosyl](n-1)-alpha-D-glucopyranoside <=> alpha,alpha-Trehalose. 1-alpha-D-[(1->4)-alpha-D-Glucosyl](n-1)-alpha-D-glucopyranoside + H2O <=> alpha,alpha-Trehalose + Maltodextrin (R11256, EC 3.2.1.141). Catalysed by maltooligosyltrehalose trehalohydrolase: treZ (E3Z27_13275).

[Ornithine-ammonia cycle (module M00978, partly present)]
(1) Ammonia <=> L-Glutamine. ATP + L-Glutamate + Ammonia <=> ADP + Orthophosphate + L-Glutamine (R00253, EC 6.3.1.2). Catalysed by glutamine synthetase: E3Z27_01735, E3Z27_07105, E3Z27_09945, E3Z27_10190, E3Z27_21575, E3Z27_26890, E3Z27_26895.
(2) L-Glutamine <=> Carbamoyl phosphate. 2 ATP + L-Glutamine + HCO3- + H2O <=> 2 ADP + Orthophosphate + L-Glutamate + Carbamoyl phosphate (R00575, EC 6.3.5.5). Catalysed by carbamoyl-phosphate synthase large subunit: carB (E3Z27_03775); carbamoyl-phosphate synthase small subunit: carA (E3Z27_03770).
(3) Carbamoyl phosphate <=> L-Citrulline. Carbamoyl phosphate + L-Ornithine <=> Orthophosphate + L-Citrulline (R01398, EC 2.1.3.3). Catalysed by ornithine carbamoyltransferase: E3Z27_06345, argF (E3Z27_22115).
(4) L-Citrulline <=> N-(L-Arginino)succinate. ATP + L-Citrulline + L-Aspartate <=> AMP + Diphosphate + N-(L-Arginino)succinate (R01954, EC 6.3.4.5). Catalysed by argininosuccinate synthase: E3Z27_22065.
(5) N-(L-Arginino)succinate <=> L-Arginine. N-(L-Arginino)succinate <=> Fumarate + L-Arginine (R01086, EC 4.3.2.1). Catalysed by argininosuccinate lyase: argH (E3Z27_27255).
(6) L-Arginine <=> CO2 + Ammonia. Reaction R13308. No gene is listed for this step.

[C10-C20 isoprenoid biosynthesis, bacteria (module M00364, partly present)]
(1) Dimethylallyl diphosphate + Isopentenyl diphosphate <=> Geranyl diphosphate. Dimethylallyl diphosphate + Isopentenyl diphosphate <=> Diphosphate + Geranyl diphosphate (R01658, EC 2.5.1.1). Catalysed by geranylgeranyl diphosphate synthase, type II: ispA (E3Z27_25065).
(2) Geranyl diphosphate + Isopentenyl diphosphate <=> trans,trans-Farnesyl diphosphate. Geranyl diphosphate + Isopentenyl diphosphate <=> Diphosphate + trans,trans-Farnesyl diphosphate (R02003, EC 2.5.1.10). Catalysed by geranylgeranyl diphosphate synthase, type II: ispA.
(3) trans,trans-Farnesyl diphosphate + Isopentenyl diphosphate <=> Geranylgeranyl diphosphate. trans,trans-Farnesyl diphosphate + Isopentenyl diphosphate <=> Diphosphate + Geranylgeranyl diphosphate (R02061, EC 2.5.1.29). Catalysed by geranylgeranyl diphosphate synthase, type II: ispA.

[Further reactions]
3-Oxo-OPC8-CoA <=> OPC6-CoA. OPC6-CoA + Acetyl-CoA <=> CoA + 3-Oxo-OPC8-CoA (R07891, EC 2.3.1.16). Catalysed by acetyl-CoA acyltransferase: E3Z27_08160, fadA (E3Z27_09300).
3-Oxo-OPC6-CoA <=> OPC4-CoA. OPC4-CoA + Acetyl-CoA <=> CoA + 3-Oxo-OPC6-CoA (R07895, EC 2.3.1.16). Catalysed by acetyl-CoA acyltransferase: E3Z27_08160, fadA.
3-Oxo-OPC4-CoA <=> (+)-7-Isojasmonic acid CoA. (+)-7-Isojasmonic acid CoA + Acetyl-CoA <=> CoA + 3-Oxo-OPC4-CoA (R07899, EC 2.3.1.16). Catalysed by acetyl-CoA acyltransferase: E3Z27_08160, fadA.
Acetyl-CoA <=> Acetoacetyl-CoA. 2 Acetyl-CoA <=> CoA + Acetoacetyl-CoA (R00238, EC 2.3.1.16, 2.3.1.9). Catalysed by acetyl-CoA C-acetyltransferase: E3Z27_03240, E3Z27_10305, E3Z27_14885, E3Z27_19475; acetyl-CoA acyltransferase: E3Z27_08160, fadA.
trans-Anhydromevalonate 5-phosphate <=> Isopentenyl phosphate. trans-Anhydromevalonate 5-phosphate <=> Isopentenyl phosphate + CO2 (R12895, EC 4.1.1.126). Catalysed by flavin prenyltransferase: E3Z27_21620, E3Z27_24800.
1,4-Dihydroxy-2-naphthoyl-CoA <=> 1,4-Dihydroxy-2-naphthoate. 1,4-Dihydroxy-2-naphthoyl-CoA + H2O <=> 1,4-Dihydroxy-2-naphthoate + CoA (R07262, EC 3.1.2.28). Catalysed by 1,4-dihydroxy-2-naphthoyl-CoA hydrolase: E3Z27_20015.
2-Phosphoglycolate <=> Glycolate. 2-Phosphoglycolate + H2O <=> Glycolate + Orthophosphate (R01334, EC 3.1.3.18). Catalysed by phosphoglycolate phosphatase: E3Z27_00555, E3Z27_06020, E3Z27_19735, E3Z27_25630.
Glycolate + Oxygen <=> Glyoxylate + Hydrogen peroxide (R00475, EC 1.1.3.15). Catalysed by glycolate dehydrogenase FAD-linked subunit: glcD (E3Z27_11855); glycolate dehydrogenase FAD-binding subunit: glcE (E3Z27_11850); glycolate dehydrogenase iron-sulfur subunit: glcF (E3Z27_11845).
Hydrogen peroxide <=> Oxygen. 2 Hydrogen peroxide <=> Oxygen + 2 H2O (R00009, EC 1.11.1.6). Catalysed by catalase: katE (E3Z27_00115), E3Z27_09835, E3Z27_25255.
Glyoxylate + L-Glutamate <=> 2-Oxoglutarate + Glycine. Glycine + 2-Oxoglutarate <=> Glyoxylate + L-Glutamate (R00372, EC 2.6.1.-). Catalysed by 2-aminoadipate transaminase: E3Z27_20350.
Glycine <=> L-Serine. 5,10-Methylenetetrahydrofolate + Glycine + H2O <=> Tetrahydrofolate + L-Serine (R00945, EC 2.1.2.1). Catalysed by glycine hydroxymethyltransferase: E3Z27_24300, E3Z27_26055.
Hydroxypyruvate <=> D-Glycerate. D-Glycerate + NAD+ <=> Hydroxypyruvate + NADH + H+ (R01388, EC 1.1.1.29, 1.1.1.81). Catalysed by glycerate dehydrogenase: E3Z27_23475; glyoxylate/hydroxypyruvate/2-ketogluconate reductase: E3Z27_04545; glyoxylate/hydroxypyruvate reductase: E3Z27_17320.
Hydroxypyruvate <=> D-Glycerate. D-Glycerate + NADP+ <=> Hydroxypyruvate + NADPH + H+ (R01392, EC 1.1.1.79, 1.1.1.81). Catalysed by glyoxylate/hydroxypyruvate/2-ketogluconate reductase: E3Z27_04545; glyoxylate/hydroxypyruvate reductase: E3Z27_17320.
Glycine <=> Ammonia. Glycine + Tetrahydrofolate + NAD+ <=> 5,10-Methylenetetrahydrofolate + Ammonia + CO2 + NADH + H+ (R01221, EC 1.4.1.27). Catalysed by glycine cleavage system P protein (glycine dehydrogenase): gcvP (E3Z27_22210); dihydrolipoyl dehydrogenase: lpdA (E3Z27_16795), lpdA (E3Z27_20115); glycine cleavage system T protein (aminomethyltransferase): gcvT (E3Z27_22220), gcvT (E3Z27_26990); glycine cleavage system H protein: gcvH (E3Z27_22205), gcvH (E3Z27_26985).
Demethylmenaquinol <=> Menaquinol. Demethylmenaquinol + S-Adenosyl-L-methionine <=> Menaquinol + S-Adenosyl-L-homocysteine (R09736, EC 2.1.1.163). Catalysed by demethylmenaquinone methyltransferase / 2-methoxy-6-polyprenyl-1,4-benzoquinol methylase: ubiE.
D-Fructose 6-phosphate <=> D-Mannose 6-phosphate. D-Mannose 6-phosphate <=> D-Fructose 6-phosphate (R00772, EC 5.3.1.8). Catalysed by mannose-1-phosphate guanylyltransferase / mannose-6-phosphate isomerase: E3Z27_23175.
D-Mannose 6-phosphate <=> D-Mannose 1-phosphate (R01818, EC 5.4.2.8). Catalysed by phosphomannomutase / phosphoglucomutase: E3Z27_27505.
D-Mannose 1-phosphate <=> GDP-mannose. GTP + D-Mannose 1-phosphate <=> Diphosphate + GDP-mannose (R00885, EC 2.7.7.13). Catalysed by mannose-1-phosphate guanylyltransferase / mannose-6-phosphate isomerase: E3Z27_23175.
Anthraniloyl-CoA <=> 2-Methylquinolin-4-ol. Anthraniloyl-CoA + 2 Malonyl-CoA <=> 2-Methylquinolin-4-ol + 3 CO2 + 3 CoA (R12049, EC 2.3.1.-). Catalysed by acyl carrier protein: E3Z27_02250, E3Z27_02255, E3Z27_15505, acpP (E3Z27_19695).
Indoleglycerol phosphate <=> Indole. Indoleglycerol phosphate <=> Indole + D-Glyceraldehyde 3-phosphate (R02340, EC 4.2.1.20). Catalysed by tryptophan synthase alpha chain: E3Z27_00615; tryptophan synthase beta chain: trpB.
2-[(L-Alanin-3-ylcarbamoyl)methyl]-3-(2-aminoethylcarbamoyl)-2-hydroxypropanoate <=> Staphyloferrin B. ATP + 2-[(L-Alanin-3-ylcarbamoyl)methyl]-3-(2-aminoethylcarbamoyl)-2-hydroxypropanoate + 2-Oxoglutarate <=> AMP + Diphosphate + Staphyloferrin B (R12312, EC 6.3.2.56). Catalysed by staphyloferrin B/achromobactin synthase: E3Z27_14960.
L-Serine <=> O-Acetyl-L-serine. L-Serine + Acetyl-CoA <=> O-Acetyl-L-serine + CoA (R00586, EC 2.3.1.30). Catalysed by serine O-acetyltransferase: cysE (E3Z27_04910).
Siroheme <=> 12,18-Didecarboxysiroheme. Siroheme <=> 12,18-Didecarboxysiroheme + 2 CO2 (R12000, EC 4.1.1.111). Catalysed by siroheme decarboxylase: E3Z27_15890, E3Z27_15895, E3Z27_15900, E3Z27_15905.
L-Arogenate <=> L-Phenylalanine. L-Arogenate <=> L-Phenylalanine + H2O + CO2 (R00691, EC 4.2.1.51, 4.2.1.91). Catalysed by cyclohexadienyl dehydratase: E3Z27_12910; chorismate mutase / prephenate dehydratase: pheA.
3-Dehydroshikimate <=> 3,4-Dihydroxybenzoate. 3-Dehydroshikimate <=> 3,4-Dihydroxybenzoate + H2O (R01627, EC 4.2.1.118). Catalysed by 3-dehydroshikimate dehydratase: E3Z27_24460.
L-Glutamate + L-Cysteine => gamma-L-Glutamyl-L-cysteine. ATP + L-Glutamate + L-Cysteine <=> ADP + Orthophosphate + gamma-L-Glutamyl-L-cysteine (R00894, EC 6.3.2.2). Catalysed by glutamate---cysteine ligase: E3Z27_01320.
trans,trans-Farnesyl diphosphate <=> di-trans,poly-cis-Undecaprenyl diphosphate. trans,trans-Farnesyl diphosphate + 8 Isopentenyl diphosphate <=> di-trans,poly-cis-Undecaprenyl diphosphate + 8 Diphosphate (R06447, EC 2.5.1.31). Catalysed by undecaprenyl diphosphate synthase: uppS (E3Z27_05590).
trans,trans-Farnesyl diphosphate <=> all-trans-Octaprenyl diphosphate. trans,trans-Farnesyl diphosphate + 5 Isopentenyl diphosphate <=> all-trans-Octaprenyl diphosphate + 5 Diphosphate (R09248, EC 2.5.1.90). Catalysed by octaprenyl-diphosphate synthase: E3Z27_24235.
Acyl-carrier protein + Malonyl-CoA <=> Malonyl-[acyl-carrier protein]. Malonyl-CoA + Acyl-carrier protein <=> CoA + Malonyl-[acyl-carrier protein] (R01626, EC 2.3.1.39). Catalysed by [acyl-carrier-protein] S-malonyltransferase: fabD (E3Z27_19705).
Acetyl-CoA <=> Malonyl-CoA. ATP + Acetyl-CoA + HCO3- <=> ADP + Orthophosphate + Malonyl-CoA (R00742, EC 6.4.1.2). Catalysed by acetyl-CoA carboxylase, biotin carboxylase subunit: accC (E3Z27_03135); acetyl-CoA carboxylase carboxyl transferase subunit alpha: E3Z27_05650; acetyl-CoA carboxylase carboxyl transferase subunit beta: E3Z27_18875; acetyl-CoA carboxylase biotin carboxyl carrier protein: E3Z27_03140.
Acetaldehyde <=> Acetate. Acetaldehyde + NAD+ + H2O <=> Acetate + NADH + H+ (R00710, EC 1.2.1.3). Catalysed by aldehyde dehydrogenase (NAD+): E3Z27_14515, E3Z27_14815, E3Z27_17405.
Acetate <=> Acetyl-CoA. ATP + Acetate + CoA <=> AMP + Diphosphate + Acetyl-CoA (R00235, EC 6.2.1.1). Catalysed by acetyl-CoA synthetase: E3Z27_14895, acs (E3Z27_21770), acs (E3Z27_23995).
Propanoyl-CoA + Acetyl-CoA <=> 2-Methylacetoacetyl-CoA. Propanoyl-CoA + Acetyl-CoA <=> CoA + 2-Methylacetoacetyl-CoA (R00927, EC 2.3.1.16). Catalysed by acetyl-CoA acyltransferase: E3Z27_08160, fadA.
cis-beta-D-Glucosyl-2-hydroxycinnamate <=> cis-2-Hydroxycinnamate. cis-beta-D-Glucosyl-2-hydroxycinnamate + H2O <=> cis-2-Hydroxycinnamate + D-Glucose (R04998, EC 3.2.1.21). Catalysed by beta-glucosidase: bglX (E3Z27_06800), bglX (E3Z27_22740).
Acetaldehyde <=> Acetate. Acetaldehyde + NADP+ + H2O <=> Acetate + NADPH + H+ (R00711, EC 1.2.1.-). Catalysed by aldehyde dehydrogenase: E3Z27_15170, E3Z27_24815.
Malonyl-CoA <=> Dodecanoyl-[acyl-carrier protein]. Malonyl-CoA + Acetyl-CoA <=> Dodecanoyl-[acyl-carrier protein] (R11671). Catalysed by 3-oxoacyl-[acyl-carrier protein] reductase: fabG (E3Z27_02180), E3Z27_03235, E3Z27_06900, E3Z27_12155, E3Z27_12310, E3Z27_19325, fabG (E3Z27_19700), E3Z27_22005; enoyl-[acyl-carrier protein] reductase I: E3Z27_16360; [acyl-carrier-protein] S-malonyltransferase: fabD.
4-Hydroxybenzoyl-CoA <=> 4-Hydroxybenzoate. 4-Hydroxybenzoyl-CoA + H2O <=> 4-Hydroxybenzoate + CoA (R01301, EC 3.1.2.23). Catalysed by 4-hydroxybenzoyl-CoA thioesterase: ybgC (E3Z27_22350).
L-Aspartate <=> Oxaloacetate. L-Aspartate + 2-Oxoglutarate <=> Oxaloacetate + L-Glutamate (R00355, EC 2.6.1.1). Catalysed by aspartate aminotransferase: E3Z27_07725.
Oxaloacetate <=> Phosphoenolpyruvate. ATP + Oxaloacetate <=> ADP + Phosphoenolpyruvate + CO2 (R00341, EC 4.1.1.49). Catalysed by phosphoenolpyruvate carboxykinase (ATP): E3Z27_01365.
Pyruvate <=> Phosphoenolpyruvate. ATP + Pyruvate + H2O <=> AMP + Phosphoenolpyruvate + Orthophosphate (R00199, EC 2.7.9.2). Catalysed by pyruvate, water dikinase: ppsA (E3Z27_08910).
Pyruvate <=> Phosphoenolpyruvate. ATP + Pyruvate <=> ADP + Phosphoenolpyruvate (R00200, EC 2.7.1.40). Catalysed by pyruvate kinase: pyk (E3Z27_20220), pyk (E3Z27_22580).
Pyruvate <=> Acetyl-CoA. Pyruvate + CoA + NAD+ <=> Acetyl-CoA + CO2 + NADH + H+ (R00209, EC 1.2.1.104). Catalysed by pyruvate dehydrogenase E1 component: aceE (E3Z27_02375); dihydrolipoyl dehydrogenase: lpdA; pyruvate dehydrogenase E2 component (dihydrolipoyllysine-residue acetyltransferase): aceF (E3Z27_02370).
4-Coumarate <=> 4-Hydroxystyrene. 4-Coumarate <=> 4-Hydroxystyrene + CO2 (R02952, EC 4.1.1.102). Catalysed by flavin prenyltransferase: E3Z27_21620, E3Z27_24800.
Feruloyl-CoA <=> 4-Hydroxy-3-methoxyphenyl-beta-hydroxypropanoyl-CoA. Feruloyl-CoA + H2O <=> 4-Hydroxy-3-methoxyphenyl-beta-hydroxypropanoyl-CoA (R05772, EC 4.1.2.61). Catalysed by feruloyl-CoA hydratase/lyase: E3Z27_15110.
4-Hydroxy-3-methoxyphenyl-beta-hydroxypropanoyl-CoA <=> 4-Hydroxy-3-methoxy-benzaldehyde. 4-Hydroxy-3-methoxyphenyl-beta-hydroxypropanoyl-CoA <=> 4-Hydroxy-3-methoxy-benzaldehyde + Acetyl-CoA (R05773, EC 4.1.2.61). Catalysed by feruloyl-CoA hydratase/lyase: E3Z27_15110.
Dopamine <=> 3,4-Dihydroxyphenylacetaldehyde. Dopamine + H2O + Oxygen <=> 3,4-Dihydroxyphenylacetaldehyde + Ammonia + Hydrogen peroxide (R04300, EC 1.4.3.4). Catalysed by monoamine oxidase: E3Z27_26430.
L-Tyrosine <=> 3-(4-Hydroxyphenyl)pyruvate. L-Tyrosine + 2-Oxoglutarate <=> 3-(4-Hydroxyphenyl)pyruvate + L-Glutamate (R00734, EC 2.6.1.1, 2.6.1.57, 2.6.1.9). Catalysed by aspartate aminotransferase: E3Z27_07725; histidinol-phosphate aminotransferase: E3Z27_04300, E3Z27_08260, E3Z27_11345; aromatic-amino-acid transaminase: E3Z27_18990.
Dimethylallyl diphosphate <=> tRNA containing 6-isopentenyladenosine. Dimethylallyl diphosphate + tRNA adenine <=> Diphosphate + tRNA containing 6-isopentenyladenosine (R01122, EC 2.5.1.75). Catalysed by tRNA dimethylallyltransferase: miaA (E3Z27_02665).
Dimethylallyl diphosphate <=> 1-Hydroxy-2-methyl-2-butenyl 4-diphosphate. Dimethylallyl diphosphate + 2 Oxidized ferredoxin + H2O <=> 1-Hydroxy-2-methyl-2-butenyl 4-diphosphate + 2 Reduced ferredoxin + 2 H+ (R08210, EC 1.17.7.4). Catalysed by 4-hydroxy-3-methylbut-2-en-1-yl diphosphate reductase: ispH.
Menaquinone <=> Menaquinol. Menaquinone + H+ + NADH <=> Menaquinol + NAD+ (R02964, EC 1.6.5.2). Catalysed by NAD(P)H dehydrogenase (quinone): wrbA (E3Z27_21435).
2,3-Dihydroxybenzoate <=> Enterochelin. 6 ATP + 3 2,3-Dihydroxybenzoate + 3 L-Serine <=> Enterochelin + 6 AMP + 6 Diphosphate (R07644, EC 6.3.2.14). Catalysed by enterobactin synthetase component D / holo-[acyl-carrier protein] synthase: E3Z27_21500.
Isochorismate <=> Salicylate. Isochorismate <=> Salicylate + Pyruvate (R06602, EC 4.2.99.21). Catalysed by isochorismate pyruvate lyase: E3Z27_12270.
Phylloquinol <=> Phylloquinone. Phylloquinone + NADH + H+ <=> Phylloquinol + NAD+ (R03816, EC 1.6.5.2). Catalysed by NAD(P)H dehydrogenase (quinone): wrbA.
L-Valine <=> 3-Methyl-2-oxobutanoic acid. L-Valine + H2O + NAD+ <=> 3-Methyl-2-oxobutanoic acid + Ammonia + NADH + H+ (R01434, EC 1.4.1.9). Catalysed by leucine dehydrogenase: E3Z27_04500.
L-Isoleucine <=> (S)-3-Methyl-2-oxopentanoic acid. L-Isoleucine + NAD+ + H2O <=> (S)-3-Methyl-2-oxopentanoic acid + Ammonia + NADH + H+ (R02196, EC 1.4.1.9). Catalysed by leucine dehydrogenase: E3Z27_04500.
2-Oxoglutarate <=> Succinyl-CoA. 2-Oxoglutarate + CoA + NAD+ <=> Succinyl-CoA + CO2 + NADH + H+ (R08549, EC 1.2.1.105). Catalysed by 2-oxoglutarate dehydrogenase E1 component: E3Z27_20125; dihydrolipoyl dehydrogenase: lpdA; 2-oxoglutarate dehydrogenase E2 component (dihydrolipoamide succinyltransferase): odhB (E3Z27_20120).
L-Glutamate <=> 2-Oxoglutarate. 2 L-Glutamate + NADP+ <=> L-Glutamine + 2-Oxoglutarate + NADPH + H+ (R00114, EC 1.4.1.13). Catalysed by glutamate synthase (NADPH) large chain: gltB (E3Z27_02070); glutamate synthase (NADPH) small chain: E3Z27_02075.
L-Glutamate <=> L-Glutamyl 5-phosphate. ATP + L-Glutamate <=> ADP + L-Glutamyl 5-phosphate (R00239, EC 2.7.2.11). Catalysed by glutamate 5-kinase: E3Z27_24215.
L-Glutamate <=> N-Acetyl-L-glutamate. Acetyl-CoA + L-Glutamate <=> CoA + N-Acetyl-L-glutamate (R00259, EC 2.3.1.1). Catalysed by glutamate N-acetyltransferase / amino-acid N-acetyltransferase: argJ (E3Z27_22450).
N-Acetyl-L-glutamate <=> N-Acetyl-L-glutamate 5-phosphate. ATP + N-Acetyl-L-glutamate <=> ADP + N-Acetyl-L-glutamate 5-phosphate (R02649, EC 2.7.2.8). Catalysed by acetylglutamate kinase: argB (E3Z27_27510).
L-Glutamate + L-Aspartate 4-semialdehyde <=> 2-Oxoglutarate + L-2,4-Diaminobutanoate (R06977, EC 2.6.1.76). Catalysed by diaminobutyrate-2-oxoglutarate transaminase: E3Z27_12110, E3Z27_14990, E3Z27_15970.
Uroporphyrinogen I <=> Coproporphyrinogen I. Uroporphyrinogen I <=> Coproporphyrinogen I + 4 CO2 (R04972, EC 4.1.1.37). Catalysed by uroporphyrinogen decarboxylase: hemE.
Protoporphyrin <=> Magnesium protoporphyrin. ATP + Protoporphyrin + Magnesium cation + H2O <=> ADP + Orthophosphate + Magnesium protoporphyrin + 2 H+ (R03877, EC 6.6.1.1). Catalysed by magnesium chelatase subunit I: E3Z27_10590.
Heme <=> Heme O. Heme + H2O + trans,trans-Farnesyl diphosphate <=> Heme O + Diphosphate (R07411, EC 2.5.1.141). Catalysed by heme o synthase: E3Z27_00460, E3Z27_04600.
Heme O <=> Heme A. Heme O + H2O + 2 Acceptor <=> Heme A + 2 Reduced acceptor (R07412, EC 1.17.99.9). Catalysed by heme a synthase: E3Z27_00465.
Heme <=> Biliverdin-IX-delta. Heme + 3 Reduced acceptor + 3 Oxygen <=> Biliverdin-IX-delta + CO + Fe2+ + 3 Acceptor + 3 H2O (R11816, EC 1.14.99.58). Catalysed by heme oxygenase (biliverdin-IX-beta and delta-forming): E3Z27_06370; heme oxygenase (biliverdin-IX-beta and delta-forming): E3Z27_22000.
3-Phospho-D-glycerate <=> 3-Phospho-D-glyceroyl phosphate. ATP + 3-Phospho-D-glycerate <=> ADP + 3-Phospho-D-glyceroyl phosphate (R01512, EC 2.7.2.3). Catalysed by phosphoglycerate kinase: pgk (E3Z27_26325).
3-Phospho-D-glycerate <=> 3-Phosphonooxypyruvate. 3-Phospho-D-glycerate + NAD+ <=> 3-Phosphonooxypyruvate + NADH + H+ (R01513, EC 1.1.1.95). Catalysed by D-3-phosphoglycerate dehydrogenase / 2-oxoglutarate reductase: serA (E3Z27_01195), E3Z27_11535, E3Z27_21605.
Glycine <=> Hydrogen cyanide. Glycine + 2 Acceptor <=> Hydrogen cyanide + CO2 + 2 Reduced acceptor (R05704, EC 1.4.99.5). Catalysed by hydrogen cyanide synthase HcnA: hcnA (E3Z27_16675); hydrogen cyanide synthase HcnB: hcnB (E3Z27_16670); hydrogen cyanide synthase HcnC: hcnC (E3Z27_16665).
L-Serine <=> Pyruvate. L-Serine <=> Pyruvate + Ammonia (R00220, EC 4.3.1.17, 4.3.1.19). Catalysed by L-serine dehydratase: E3Z27_22215, E3Z27_26200; threonine dehydratase: ilvA (E3Z27_01165), ilvA (E3Z27_13545).
L-Serine <=> O-Phospho-L-serine. O-Phospho-L-serine + H2O <=> L-Serine + Orthophosphate (R00582, EC 3.1.3.3). Catalysed by phosphoserine phosphatase: serB (E3Z27_02590); phosphoserine / homoserine phosphotransferase: thrH.
O-Phospho-L-serine <=> 3-Phosphonooxypyruvate. O-Phospho-L-serine + 2-Oxoglutarate <=> 3-Phosphonooxypyruvate + L-Glutamate (R04173, EC 2.6.1.52). Catalysed by phosphoserine aminotransferase: serC (E3Z27_08250).
L-Cystathionine <=> L-Homocysteine. L-Cystathionine + H2O <=> L-Homocysteine + Ammonia + Pyruvate (R01286, EC 4.4.1.13). Catalysed by cysteine-S-conjugate beta-lyase: E3Z27_13940.
L-Homocysteine <=> L-Methionine. 5-Methyltetrahydrofolate + L-Homocysteine <=> Tetrahydrofolate + L-Methionine (R00946, EC 2.1.1.13). Catalysed by 5-methyltetrahydrofolate--homocysteine methyltransferase: metH (E3Z27_10545).
2-(2'-Methylthio)ethylmalic acid <=> 3-(2'-Methylthio)ethylmalic acid (R08620, EC 4.2.1.170). Catalysed by 3-isopropylmalate/(R)-2-methylmalate dehydratase large subunit: leuC.
2-Oxo-5-methylthiopentanoic acid <=> Homomethionine. 2-Oxo-5-methylthiopentanoic acid + L-Amino acid <=> Homomethionine + 2-Oxo acid (R08622, EC 2.6.1.-). Catalysed by branched-chain amino acid aminotransferase: E3Z27_16800.
L-Homocysteine <=> L-Methionine. 5-Methyltetrahydropteroyltri-L-glutamate + L-Homocysteine <=> Tetrahydropteroyltri-L-glutamate + L-Methionine (R04405, EC 2.1.1.14). Catalysed by 5-methyltetrahydropteroyltriglutamate--homocysteine methyltransferase: metE (E3Z27_22675).
D-Glycerate <=> 2-Phospho-D-glycerate. D-Glycerate + ATP <=> 2-Phospho-D-glycerate + ADP (R08572, EC 2.7.1.165). Catalysed by glycerate 2-kinase: E3Z27_16910; glycerate 2-kinase: E3Z27_20215.
2-Phospho-D-glycerate <=> Phosphoenolpyruvate. 2-Phospho-D-glycerate <=> Phosphoenolpyruvate + H2O (R00658, EC 4.2.1.11). Catalysed by enolase 1/2/3: E3Z27_05670.
2-Phospho-D-glycerate <=> 3-Phospho-D-glycerate (R01518, EC 5.4.2.12). Catalysed by 2,3-bisphosphoglycerate-independent phosphoglycerate mutase: E3Z27_01680.
Ammonia <=> Carbamoyl phosphate. ATP + Ammonia + HCO3- <=> ADP + Carbamoyl phosphate + H2O (R00150, EC 2.7.2.2). Catalysed by carbamate kinase: arcC (E3Z27_06340).
Ammonia <=> L-Glutamine. L-Glutamine + H2O <=> L-Glutamate + Ammonia (R00256, EC 3.5.1.2, 6.3.5.5). Catalysed by glutaminase: glsB (E3Z27_10365); carbamoyl-phosphate synthase large subunit: carB; carbamoyl-phosphate synthase small subunit: carA.
L-Proline <=> (S)-1-Pyrroline-5-carboxylate. L-Proline + NAD+ <=> (S)-1-Pyrroline-5-carboxylate + NADH + H+ (R01248, EC 1.5.1.2). Catalysed by pyrroline-5-carboxylate reductase: E3Z27_17960, E3Z27_26610.
L-Proline <=> (S)-1-Pyrroline-5-carboxylate. L-Proline + NADP+ <=> (S)-1-Pyrroline-5-carboxylate + NADPH + H+ (R01251, EC 1.5.1.2). Catalysed by pyrroline-5-carboxylate reductase: E3Z27_17960, E3Z27_26610.
L-Proline <=> (S)-1-Pyrroline-5-carboxylate. L-Proline + Quinone <=> (S)-1-Pyrroline-5-carboxylate + Hydroquinone (R01253, EC 1.5.5.2). Catalysed by proline dehydrogenase: E3Z27_03430; RHH-type transcriptional regulator, proline utilization regulon repressor / proline dehydrogenase / delta 1-pyrroline-5-carboxylate dehydrogenase: putA (E3Z27_02325).
Links D-Glyceraldehyde and D-Glycerate. D-Glyceraldehyde + NAD+ + H2O <=> D-Glycerate + NADH + H+ (R01752, EC 1.2.1.3). Catalysed by aldehyde dehydrogenase (NAD+): E3Z27_14515, E3Z27_14815, E3Z27_17405.
Links Triacylglycerol and 1,2-Diacyl-sn-glycerol. Triacylglycerol + H2O <=> 1,2-Diacyl-sn-glycerol + Fatty acid (R02250, EC 3.1.1.3). Catalysed by triacylglycerol lipase: E3Z27_02900, E3Z27_10725.
CDP-diacylglycerol <=> Phosphatidylserine. CDP-diacylglycerol + L-Serine <=> CMP + Phosphatidylserine (R01800, EC 2.7.8.8). Catalysed by CDP-diacylglycerol---serine O-phosphatidyltransferase: pssA (E3Z27_14925); CDP-diacylglycerol---serine O-phosphatidyltransferase: pssA (E3Z27_23865).
Phosphatidylserine <=> Phosphatidylethanolamine. Phosphatidylserine <=> Phosphatidylethanolamine + CO2 (R02055, EC 4.1.1.65). Catalysed by phosphatidylserine decarboxylase: psd (E3Z27_02600).
Phosphatidate <=> CDP-diacylglycerol. CTP + Phosphatidate <=> Diphosphate + CDP-diacylglycerol (R01799, EC 2.7.7.41). Catalysed by phosphatidate cytidylyltransferase: E3Z27_05595, E3Z27_25010.
Phosphatidate <=> 1-Acyl-sn-glycerol 3-phosphate. Phosphatidate + CoA <=> 1-Acyl-sn-glycerol 3-phosphate + Acyl-CoA (R02241, EC 2.3.1.51). Catalysed by 1-acyl-sn-glycerol-3-phosphate acyltransferase: E3Z27_00040, E3Z27_19455.
